MGYG000315127.gff (ParkinsonLab/ChickenGIT_modeling), a genome-scale metabolic model of an organism or community that the file does not name: subsystems with one or two reactions (part 2 of 2)

choline degradation I
- H2O + NAD + Betaine aldehyde -> 2 H+ + NADH + BET in the cytosol. p-cumic alcohol:NAD+ oxidoreductase (EC 1.2.1.8), encoded by MGYG000315127_13_36931_38361.
- H2O + NADP + Betaine aldehyde <-> 2 H+ + NADPH + BET in the cytosol. p-Cumic alcohol:NADP+ oxidoreductase (EC 1.2.1.8), encoded by MGYG000315127_13_36931_38361.

glycine betaine biosynthesis II (Gram-positive bacteria)
- H2O + NAD + Betaine aldehyde -> 2 H+ + NADH + BET in the cytosol. p-cumic alcohol:NAD+ oxidoreductase (EC 1.2.1.8), encoded by MGYG000315127_13_36931_38361.
- H2O + NADP + Betaine aldehyde <-> 2 H+ + NADPH + BET in the cytosol. p-Cumic alcohol:NADP+ oxidoreductase (EC 1.2.1.8), encoded by MGYG000315127_13_36931_38361.

TYR-DEG-4HPAC
- H2O + NAD + 4-Hydroxyphenylacetaldehyde <-> 2 H+ + NADH + 4-Hydroxyphenylacetate in the cytosol. 4-Hydroxyphenylacetaldehyde:NAD+ oxidoreductase (EC 1.2.1.29), encoded by MGYG000315127_13_36940_38364.

catechol degradation to 2-hydroxypentadienoate II
- H2O + NAD + 2-Hydroxymuconic semialdehyde <-> 2 H+ + NADH + 2-Hydroxymuconate in the cytosol. 2-Hydroxymuconate semialdehyde:NAD+ 6-oxidoreductase (EC 1.2.1.85), encoded by MGYG000315127_13_36931_38361.

protocatechuate degradation III (para-cleavage pathway)
- H2O + NAD + 2-Hydroxymuconic semialdehyde <-> 2 H+ + NADH + 2-Hydroxymuconate in the cytosol. 2-Hydroxymuconate semialdehyde:NAD+ 6-oxidoreductase (EC 1.2.1.85), encoded by MGYG000315127_13_36931_38361.

4-amino-3-hydroxybenzoate degradation
- H2O + NAD + 2-Hydroxymuconic semialdehyde <-> 2 H+ + NADH + 2-Hydroxymuconate in the cytosol. 2-Hydroxymuconate semialdehyde:NAD+ 6-oxidoreductase (EC 1.2.1.85), encoded by MGYG000315127_13_36931_38361.

2,3-dihydroxybenzoate degradation
- H2O + NAD + 2-Hydroxymuconic semialdehyde <-> 2 H+ + NADH + 2-Hydroxymuconate in the cytosol. 2-Hydroxymuconate semialdehyde:NAD+ 6-oxidoreductase (EC 1.2.1.85), encoded by MGYG000315127_13_36931_38361.

L-arginine degradation VIII (arginine oxidase pathway)
- H2O + NAD + 4-Guanidinobutanal <-> 2 H+ + NADH + 4-Guanidinobutanoate in the cytosol. 4-Guanidinobutanal:NAD+ 1-oxidoreductase (EC 1.2.1.54), encoded by MGYG000315127_13_36940_38364.

L-arginine degradation IX (arginine:pyruvate transaminase pathway)
- H2O + NAD + 4-Guanidinobutanal <-> 2 H+ + NADH + 4-Guanidinobutanoate in the cytosol. 4-Guanidinobutanal:NAD+ 1-oxidoreductase (EC 1.2.1.54), encoded by MGYG000315127_13_36940_38364.

4-nitrotoluene degradation II
- H2O + NAD + 2-Aminomuconate semialdehyde <-> 3 H+ + NADH + o-Aminomuconate in the cytosol. 2-Aminomuconate semialdehyde:NAD+ 6-oxidoreductase (EC 1.2.1.32), encoded by MGYG000315127_13_36940_38364.
- H2O + NAD + 2-Hydroxy-5-methyl-cis,cis-muconic semialdehyde <-> 2 H+ + NADH + 2-Hydroxy-5-methyl-cis,cis-muconate in the cytosol. 2-hydroxy-5-methyl-cis,cis-muconic semialdehyde:NAD+ 6-oxidoreductase (EC 1.2.1.32), encoded by MGYG000315127_13_36940_38364.

4-chloronitrobenzene degradation
- H2O + NAD + 2-Aminomuconate semialdehyde <-> 3 H+ + NADH + o-Aminomuconate in the cytosol. 2-Aminomuconate semialdehyde:NAD+ 6-oxidoreductase (EC 1.2.1.32), encoded by MGYG000315127_13_36940_38364.
- H2O + NAD + 2-Hydroxy-5-methyl-cis,cis-muconic semialdehyde <-> 2 H+ + NADH + 2-Hydroxy-5-methyl-cis,cis-muconate in the cytosol. 2-hydroxy-5-methyl-cis,cis-muconic semialdehyde:NAD+ 6-oxidoreductase (EC 1.2.1.32), encoded by MGYG000315127_13_36940_38364.

2-amino-3-carboxymuconate semialdehyde degradation to 2-hydroxypentadienoate
- H2O + NAD + 2-Aminomuconate semialdehyde <-> 3 H+ + NADH + o-Aminomuconate in the cytosol. 2-Aminomuconate semialdehyde:NAD+ 6-oxidoreductase (EC 1.2.1.32), encoded by MGYG000315127_13_36940_38364.
- H2O + NAD + 2-Hydroxy-5-methyl-cis,cis-muconic semialdehyde <-> 2 H+ + NADH + 2-Hydroxy-5-methyl-cis,cis-muconate in the cytosol. 2-hydroxy-5-methyl-cis,cis-muconic semialdehyde:NAD+ 6-oxidoreductase (EC 1.2.1.32), encoded by MGYG000315127_13_36940_38364.

2-aminophenol degradation
- H2O + NAD + 2-Aminomuconate semialdehyde <-> 3 H+ + NADH + o-Aminomuconate in the cytosol. 2-Aminomuconate semialdehyde:NAD+ 6-oxidoreductase (EC 1.2.1.32), encoded by MGYG000315127_13_36940_38364.
- H2O + NAD + 2-Hydroxy-5-methyl-cis,cis-muconic semialdehyde <-> 2 H+ + NADH + 2-Hydroxy-5-methyl-cis,cis-muconate in the cytosol. 2-hydroxy-5-methyl-cis,cis-muconic semialdehyde:NAD+ 6-oxidoreductase (EC 1.2.1.32), encoded by MGYG000315127_13_36940_38364.

L-threonine degradation I
- H+ + ATP + Isobutyrate <-> ADP + 2-Methylpropionyl phosphate in the cytosol. ATP:branched-chain-fatty-acid 1-phosphotransferase (EC 2.7.2.7, 2.7.2.1, 2.7.2.15, 2.7.2.14), encoded by MGYG000315127_33_3353_2181.

4-deoxy-L-threo-hex-4-enopyranuronate degradation
- 5-Dehydro-4-deoxy-D-glucuronate <-> 2,5-Diketo-3-deoxy-D-gluconate in the cytosol. 5-Dehydro-4-deoxy-D-glucuronate ketol-isomerase (EC 5.3.1.17), encoded by MGYG000315127_59_684_55.
- 5-keto-4-deoxyuronate <-> 2,5-diketo-3-deoxygluconate in the cytosol. 4-deoxy-L-threo-5-hexulose uronate isomerase (EC 5.3.1.17), encoded by MGYG000315127_59_684_55.

protocatechuate degradation I (meta-cleavage pathway)
- H2O + NAD + 5-Carboxymethyl-2-hydroxymuconic semialdehyde <-> 2 H+ + NADH + 5-Carboxymethyl-2-hydroxymuconate in the cytosol. 5-carboxymethyl-2-hydroxymuconic-semialdehyde:NAD+ oxidoreductase (EC 1.2.1.60), encoded by MGYG000315127_13_36940_38364.

cyclohexanol degradation
- H2O + NADP + 6-Oxohexanoate <-> 2 H+ + NADPH + Adipate in the cytosol. 6-Oxohexanoate:NADP oxidoreductase (EC 1.2.1.63), encoded by MGYG000315127_13_36934_38364.

nylon-6 oligomer degradation
- H2O + NADP + 6-Oxohexanoate <-> 2 H+ + NADPH + Adipate in the cytosol. 6-Oxohexanoate:NADP oxidoreductase (EC 1.2.1.63), encoded by MGYG000315127_13_36934_38364.

4-coumarate degradation (anaerobic)
- H2O + NAD + Vanillin -> 2 H+ + NADH + Vanillate in the cytosol. vanillin:NAD oxidoreductase (EC 1.2.1.67), encoded by MGYG000315127_13_36940_38364.
- H2O + NAD + Protocatechualdehyde <-> H+ + NADH + Protocatechuate in the cytosol. Vanillin: NAD oxidoreductase (34dhbald) (EC 1.2.1.67), encoded by MGYG000315127_13_36940_38364.

vanillin and vanillate degradation I
- H2O + NAD + Vanillin -> 2 H+ + NADH + Vanillate in the cytosol. vanillin:NAD oxidoreductase (EC 1.2.1.67), encoded by MGYG000315127_13_36940_38364.
- H2O + NAD + Protocatechualdehyde <-> H+ + NADH + Protocatechuate in the cytosol. Vanillin: NAD oxidoreductase (34dhbald) (EC 1.2.1.67), encoded by MGYG000315127_13_36940_38364.

vanillin and vanillate degradation II
- H2O + NAD + Vanillin -> 2 H+ + NADH + Vanillate in the cytosol. vanillin:NAD oxidoreductase (EC 1.2.1.67), encoded by MGYG000315127_13_36940_38364.
- H2O + NAD + Protocatechualdehyde <-> H+ + NADH + Protocatechuate in the cytosol. Vanillin: NAD oxidoreductase (34dhbald) (EC 1.2.1.67), encoded by MGYG000315127_13_36940_38364.

4-coumarate degradation (aerobic)
- H2O + NAD + Vanillin -> 2 H+ + NADH + Vanillate in the cytosol. vanillin:NAD oxidoreductase (EC 1.2.1.67), encoded by MGYG000315127_13_36940_38364.
- H2O + NAD + Protocatechualdehyde <-> H+ + NADH + Protocatechuate in the cytosol. Vanillin: NAD oxidoreductase (34dhbald) (EC 1.2.1.67), encoded by MGYG000315127_13_36940_38364.

trans-caffeate degradation (aerobic)
- H2O + NAD + Vanillin -> 2 H+ + NADH + Vanillate in the cytosol. vanillin:NAD oxidoreductase (EC 1.2.1.67), encoded by MGYG000315127_13_36940_38364.
- H2O + NAD + Protocatechualdehyde <-> H+ + NADH + Protocatechuate in the cytosol. Vanillin: NAD oxidoreductase (34dhbald) (EC 1.2.1.67), encoded by MGYG000315127_13_36940_38364.

sulfoacetaldehyde degradation II
- H2O + NAD + Sulfoacetaldehyde <-> 2 H+ + NADH + Sulfoacetate in the cytosol. sulfoacetaldehyde:NAD+ oxidoreductase (EC 1.2.1.73), encoded by MGYG000315127_13_36940_38364.

pyruvate fermentation to butanoate
- H+ + Acetyl-CoA + CO2 + 2 Reducedferredoxin <-> Pyruvate + CoA + 2 Oxidizedferredoxin in the cytosol. pyruvate ferredoxin oxidoreductase (EC 1.2.7.1), no gene assigned.

reductive TCA cycle I
- H+ + Acetyl-CoA + CO2 + 2 Reducedferredoxin <-> Pyruvate + CoA + 2 Oxidizedferredoxin in the cytosol. pyruvate ferredoxin oxidoreductase (EC 1.2.7.1), no gene assigned.

incomplete reductive TCA cycle
- H+ + Acetyl-CoA + CO2 + 2 Reducedferredoxin <-> Pyruvate + CoA + 2 Oxidizedferredoxin in the cytosol. pyruvate ferredoxin oxidoreductase (EC 1.2.7.1), no gene assigned.

reductive TCA cycle II
- H+ + Acetyl-CoA + CO2 + 2 Reducedferredoxin <-> Pyruvate + CoA + 2 Oxidizedferredoxin in the cytosol. pyruvate ferredoxin oxidoreductase (EC 1.2.7.1), no gene assigned.

reductive monocarboxylic acid cycle
- H+ + Acetyl-CoA + CO2 + 2 Reducedferredoxin <-> Pyruvate + CoA + 2 Oxidizedferredoxin in the cytosol. pyruvate ferredoxin oxidoreductase (EC 1.2.7.1), no gene assigned.

pyruvate fermentation to acetone
- H+ + Acetyl-CoA + CO2 + 2 Reducedferredoxin <-> Pyruvate + CoA + 2 Oxidizedferredoxin in the cytosol. pyruvate ferredoxin oxidoreductase (EC 1.2.7.1), no gene assigned.

pyruvate fermentation to hexanol (engineered)
- H+ + Acetyl-CoA + CO2 + 2 Reducedferredoxin <-> Pyruvate + CoA + 2 Oxidizedferredoxin in the cytosol. pyruvate ferredoxin oxidoreductase (EC 1.2.7.1), no gene assigned.

isopropanol biosynthesis (engineered)
- H+ + Acetyl-CoA + CO2 + 2 Reducedferredoxin <-> Pyruvate + CoA + 2 Oxidizedferredoxin in the cytosol. pyruvate ferredoxin oxidoreductase (EC 1.2.7.1), no gene assigned.

PWY-8189
- H+ + Acetyl-CoA + CO2 + 2 Reducedferredoxin <-> Pyruvate + CoA + 2 Oxidizedferredoxin in the cytosol. pyruvate ferredoxin oxidoreductase (EC 1.2.7.1), no gene assigned.

PWY-8275
- H+ + Acetyl-CoA + CO2 + 2 Reducedferredoxin <-> Pyruvate + CoA + 2 Oxidizedferredoxin in the cytosol. pyruvate ferredoxin oxidoreductase (EC 1.2.7.1), no gene assigned.

PYR-ACCOA-FROX
- H+ + Acetyl-CoA + CO2 + 2 Reducedferredoxin <-> Pyruvate + CoA + 2 Oxidizedferredoxin in the cytosol. pyruvate ferredoxin oxidoreductase (EC 1.2.7.1), no gene assigned.

L-selenocysteine biosynthesis I (bacteria)
- ATP + L-Serine + tRNA(Ser) <-> PPi + 2 H+ + AMP + L-Seryl-tRNA(Ser) in the cytosol. L-Serine:tRNA(Ser) ligase (AMP-forming) (EC 6.1.1.11), encoded by MGYG000315127_36_2889_1612.

queuosine biosynthesis
- Base Q + tRNA guanine <-> H+ + Guanine + tRNA queuine in the cytosol. tRNA-guanine:queuine tRNA-ribosyltransferase (EC 2.4.2.29), encoded by MGYG000315127_29_2266_1172.

queuosine biosynthesis III (queuosine salvage)
- Base Q + tRNA guanine <-> H+ + Guanine + tRNA queuine in the cytosol. tRNA-guanine:queuine tRNA-ribosyltransferase (EC 2.4.2.29), encoded by MGYG000315127_29_2266_1172.

acyl-[acyl-carrier protein] thioesterase pathway
- H2O + Dodecanoyl-ACP -> H+ + ddca + ACP in the cytosol. Dodecanoyl-[acyl-carrier-protein] hydrolase (EC 3.1.2.21), encoded by MGYG000315127_19_17726_15633.

palmitoleate biosynthesis II (plants and bacteria)
- H2O + Dodecanoyl-ACP -> H+ + ddca + ACP in the cytosol. Dodecanoyl-[acyl-carrier-protein] hydrolase (EC 3.1.2.21), encoded by MGYG000315127_19_17726_15633.

palmitate biosynthesis II (type II fatty acid synthase)
- H2O + Dodecanoyl-ACP -> H+ + ddca + ACP in the cytosol. Dodecanoyl-[acyl-carrier-protein] hydrolase (EC 3.1.2.21), encoded by MGYG000315127_19_17726_15633.

cis-vaccenate biosynthesis
- H2O + Dodecanoyl-ACP -> H+ + ddca + ACP in the cytosol. Dodecanoyl-[acyl-carrier-protein] hydrolase (EC 3.1.2.21), encoded by MGYG000315127_19_17726_15633.

stearate biosynthesis II (bacteria and plants)
- H2O + Dodecanoyl-ACP -> H+ + ddca + ACP in the cytosol. Dodecanoyl-[acyl-carrier-protein] hydrolase (EC 3.1.2.21), encoded by MGYG000315127_19_17726_15633.

palmitate biosynthesis I (type I fatty acid synthase)
- H2O + Dodecanoyl-ACP -> H+ + ddca + ACP in the cytosol. Dodecanoyl-[acyl-carrier-protein] hydrolase (EC 3.1.2.21), encoded by MGYG000315127_19_17726_15633.

palmitoleate biosynthesis I (from (5Z)-dodec-5-enoate)
- H2O + Dodecanoyl-ACP -> H+ + ddca + ACP in the cytosol. Dodecanoyl-[acyl-carrier-protein] hydrolase (EC 3.1.2.21), encoded by MGYG000315127_19_17726_15633.

bacterial bioluminescence
- H2O + Dodecanoyl-ACP -> H+ + ddca + ACP in the cytosol. Dodecanoyl-[acyl-carrier-protein] hydrolase (EC 3.1.2.21), encoded by MGYG000315127_19_17726_15633.

mycobacterial sulfolipid biosynthesis
- H2O + Dodecanoyl-ACP -> H+ + ddca + ACP in the cytosol. Dodecanoyl-[acyl-carrier-protein] hydrolase (EC 3.1.2.21), encoded by MGYG000315127_19_17726_15633.

anteiso-branched-chain fatty acid biosynthesis
- H2O + Dodecanoyl-ACP -> H+ + ddca + ACP in the cytosol. Dodecanoyl-[acyl-carrier-protein] hydrolase (EC 3.1.2.21), encoded by MGYG000315127_19_17726_15633.

odd iso-branched-chain fatty acid biosynthesis
- H2O + Dodecanoyl-ACP -> H+ + ddca + ACP in the cytosol. Dodecanoyl-[acyl-carrier-protein] hydrolase (EC 3.1.2.21), encoded by MGYG000315127_19_17726_15633.

even iso-branched-chain fatty acid biosynthesis
- H2O + Dodecanoyl-ACP -> H+ + ddca + ACP in the cytosol. Dodecanoyl-[acyl-carrier-protein] hydrolase (EC 3.1.2.21), encoded by MGYG000315127_19_17726_15633.

PWY-8279
- H2O + Dodecanoyl-ACP -> H+ + ddca + ACP in the cytosol. Dodecanoyl-[acyl-carrier-protein] hydrolase (EC 3.1.2.21), encoded by MGYG000315127_19_17726_15633.

stearate biosynthesis IV
- H2O + Dodecanoyl-ACP -> H+ + ddca + ACP in the cytosol. Dodecanoyl-[acyl-carrier-protein] hydrolase (EC 3.1.2.21), encoded by MGYG000315127_19_17726_15633.

alpha-diglucosyldiacylglycerol biosynthesis
- UDP-glucose + 1,2-Diacyl-3-O-(alpha-D-glucopyranosyl)-sn-glycerol <-> UDP + Glcalpha1->2Glcalpha1->3acyl2Gro in the cytosol. UDP-glucose:1,2-diacyl-3-O-(alpha-D-glucopyranosyl)-sn-glycerol (1->2) glucosyltransferase (EC 2.4.1.208), encoded by MGYG000315127_13_40151_41158.

tetrapyrrole biosynthesis I (from glutamate)
- ATP + L-Glutamate + tRNA-Glu -> PPi + H+ + AMP + L-Glutamyl-tRNA-Glu in the cytosol. L-Glutamate:tRNA(Glu) ligase (AMP-forming) (EC 6.1.1.24), encoded by MGYG000315127_59_2249_720.

enterobacterial common antigen biosynthesis
- UDP-N-acetylglucosamine + Undecaprenylphosphate <-> UMP + Undecaprenyl diphospho N-acetyl-glucosamine in the cytosol. UDP-N-acetyl-D-glucosamine:undecaprenyl-phosphate N-acetyl-D-glucosamine phosphotransferase (EC 2.7.8.33), encoded by MGYG000315127_5_32680_31625.

H. pylori 26695 O-antigen biosynthesis
- UDP-N-acetylglucosamine + Undecaprenylphosphate <-> UMP + Undecaprenyl diphospho N-acetyl-glucosamine in the cytosol. UDP-N-acetyl-D-glucosamine:undecaprenyl-phosphate N-acetyl-D-glucosamine phosphotransferase (EC 2.7.8.33), encoded by MGYG000315127_5_32680_31625.

Escherichia coli serotype O:86 O antigen biosynthesis
- UDP-N-acetylglucosamine + Undecaprenylphosphate <-> UMP + Undecaprenyl diphospho N-acetyl-glucosamine in the cytosol. UDP-N-acetyl-D-glucosamine:undecaprenyl-phosphate N-acetyl-D-glucosamine phosphotransferase (EC 2.7.8.33), encoded by MGYG000315127_5_32680_31625.

Escherichia coli serotype O:104 O antigen biosynthesis
- UDP-N-acetylglucosamine + Undecaprenylphosphate <-> UMP + Undecaprenyl diphospho N-acetyl-glucosamine in the cytosol. UDP-N-acetyl-D-glucosamine:undecaprenyl-phosphate N-acetyl-D-glucosamine phosphotransferase (EC 2.7.8.33), encoded by MGYG000315127_5_32680_31625.

Escherichia coli serotype O:9a O antigen biosynthesis
- UDP-N-acetylglucosamine + Undecaprenylphosphate <-> UMP + Undecaprenyl diphospho N-acetyl-glucosamine in the cytosol. UDP-N-acetyl-D-glucosamine:undecaprenyl-phosphate N-acetyl-D-glucosamine phosphotransferase (EC 2.7.8.33), encoded by MGYG000315127_5_32680_31625.

Salmonella enterica serotype O:54 O antigen biosynthesis
- UDP-N-acetylglucosamine + Undecaprenylphosphate <-> UMP + Undecaprenyl diphospho N-acetyl-glucosamine in the cytosol. UDP-N-acetyl-D-glucosamine:undecaprenyl-phosphate N-acetyl-D-glucosamine phosphotransferase (EC 2.7.8.33), encoded by MGYG000315127_5_32680_31625.

Escherichia coli serotype O:77/Salmonella enterica serotype O:6,14 O antigen biosynthesis
- UDP-N-acetylglucosamine + Undecaprenylphosphate <-> UMP + Undecaprenyl diphospho N-acetyl-glucosamine in the cytosol. UDP-N-acetyl-D-glucosamine:undecaprenyl-phosphate N-acetyl-D-glucosamine phosphotransferase (EC 2.7.8.33), encoded by MGYG000315127_5_32680_31625.

Salmonella enterica serotype O:18 O antigen biosynthesis
- UDP-N-acetylglucosamine + Undecaprenylphosphate <-> UMP + Undecaprenyl diphospho N-acetyl-glucosamine in the cytosol. UDP-N-acetyl-D-glucosamine:undecaprenyl-phosphate N-acetyl-D-glucosamine phosphotransferase (EC 2.7.8.33), encoded by MGYG000315127_5_32680_31625.

Escherichia coli serotype O:85/Salmonella enterica serotype O:17 O antigen biosynthesis
- UDP-N-acetylglucosamine + Undecaprenylphosphate <-> UMP + Undecaprenyl diphospho N-acetyl-glucosamine in the cytosol. UDP-N-acetyl-D-glucosamine:undecaprenyl-phosphate N-acetyl-D-glucosamine phosphotransferase (EC 2.7.8.33), encoded by MGYG000315127_5_32680_31625.

Salmonella enterica serotype O:6,7 O antigen biosynthesis
- UDP-N-acetylglucosamine + Undecaprenylphosphate <-> UMP + Undecaprenyl diphospho N-acetyl-glucosamine in the cytosol. UDP-N-acetyl-D-glucosamine:undecaprenyl-phosphate N-acetyl-D-glucosamine phosphotransferase (EC 2.7.8.33), encoded by MGYG000315127_5_32680_31625.

Escherichia coli serotype O:15 O antigen biosynthesis
- UDP-N-acetylglucosamine + Undecaprenylphosphate <-> UMP + Undecaprenyl diphospho N-acetyl-glucosamine in the cytosol. UDP-N-acetyl-D-glucosamine:undecaprenyl-phosphate N-acetyl-D-glucosamine phosphotransferase (EC 2.7.8.33), encoded by MGYG000315127_5_32680_31625.

Escherichia coli serotype O:7 O antigen biosynthesis
- UDP-N-acetylglucosamine + Undecaprenylphosphate <-> UMP + Undecaprenyl diphospho N-acetyl-glucosamine in the cytosol. UDP-N-acetyl-D-glucosamine:undecaprenyl-phosphate N-acetyl-D-glucosamine phosphotransferase (EC 2.7.8.33), encoded by MGYG000315127_5_32680_31625.

Escherichia coli serotype O:8 O antigen biosynthesis
- UDP-N-acetylglucosamine + Undecaprenylphosphate <-> UMP + Undecaprenyl diphospho N-acetyl-glucosamine in the cytosol. UDP-N-acetyl-D-glucosamine:undecaprenyl-phosphate N-acetyl-D-glucosamine phosphotransferase (EC 2.7.8.33), encoded by MGYG000315127_5_32680_31625.

Escherichia coli serotype O:55/Salmonella enterica serotype O:50 O antigen biosynthesis
- UDP-N-acetylglucosamine + Undecaprenylphosphate <-> UMP + Undecaprenyl diphospho N-acetyl-glucosamine in the cytosol. UDP-N-acetyl-D-glucosamine:undecaprenyl-phosphate N-acetyl-D-glucosamine phosphotransferase (EC 2.7.8.33), encoded by MGYG000315127_5_32680_31625.

Escherichia coli serotype O:56 O antigen biosynthesis
- UDP-N-acetylglucosamine + Undecaprenylphosphate <-> UMP + Undecaprenyl diphospho N-acetyl-glucosamine in the cytosol. UDP-N-acetyl-D-glucosamine:undecaprenyl-phosphate N-acetyl-D-glucosamine phosphotransferase (EC 2.7.8.33), encoded by MGYG000315127_5_32680_31625.

Escherichia coli serotype O:107 O antigen biosynthesis
- UDP-N-acetylglucosamine + Undecaprenylphosphate <-> UMP + Undecaprenyl diphospho N-acetyl-glucosamine in the cytosol. UDP-N-acetyl-D-glucosamine:undecaprenyl-phosphate N-acetyl-D-glucosamine phosphotransferase (EC 2.7.8.33), encoded by MGYG000315127_5_32680_31625.

Escherichia coli serotype O:117 O antigen biosynthesis
- UDP-N-acetylglucosamine + Undecaprenylphosphate <-> UMP + Undecaprenyl diphospho N-acetyl-glucosamine in the cytosol. UDP-N-acetyl-D-glucosamine:undecaprenyl-phosphate N-acetyl-D-glucosamine phosphotransferase (EC 2.7.8.33), encoded by MGYG000315127_5_32680_31625.

Escherichia coli serotype O:111/Salmonella enterica serotype O:35 O antigen biosynthesis
- UDP-N-acetylglucosamine + Undecaprenylphosphate <-> UMP + Undecaprenyl diphospho N-acetyl-glucosamine in the cytosol. UDP-N-acetyl-D-glucosamine:undecaprenyl-phosphate N-acetyl-D-glucosamine phosphotransferase (EC 2.7.8.33), encoded by MGYG000315127_5_32680_31625.

Escherichia coli serotype O:128 O antigen biosynthesis
- UDP-N-acetylglucosamine + Undecaprenylphosphate <-> UMP + Undecaprenyl diphospho N-acetyl-glucosamine in the cytosol. UDP-N-acetyl-D-glucosamine:undecaprenyl-phosphate N-acetyl-D-glucosamine phosphotransferase (EC 2.7.8.33), encoded by MGYG000315127_5_32680_31625.

Escherichia coli serotype O:157/Salmonella enterica serotype O:30 O antigen biosynthesis
- UDP-N-acetylglucosamine + Undecaprenylphosphate <-> UMP + Undecaprenyl diphospho N-acetyl-glucosamine in the cytosol. UDP-N-acetyl-D-glucosamine:undecaprenyl-phosphate N-acetyl-D-glucosamine phosphotransferase (EC 2.7.8.33), encoded by MGYG000315127_5_32680_31625.

Escherichia coli serotype O:152 O antigen biosynthesis
- UDP-N-acetylglucosamine + Undecaprenylphosphate <-> UMP + Undecaprenyl diphospho N-acetyl-glucosamine in the cytosol. UDP-N-acetyl-D-glucosamine:undecaprenyl-phosphate N-acetyl-D-glucosamine phosphotransferase (EC 2.7.8.33), encoded by MGYG000315127_5_32680_31625.

Salmonella enterica serotype O:13 O antigen biosynthesis
- UDP-N-acetylglucosamine + Undecaprenylphosphate <-> UMP + Undecaprenyl diphospho N-acetyl-glucosamine in the cytosol. UDP-N-acetyl-D-glucosamine:undecaprenyl-phosphate N-acetyl-D-glucosamine phosphotransferase (EC 2.7.8.33), encoded by MGYG000315127_5_32680_31625.

Escherichia coli serotype O:127 O antigen biosynthesis
- UDP-N-acetylglucosamine + Undecaprenylphosphate <-> UMP + Undecaprenyl diphospho N-acetyl-glucosamine in the cytosol. UDP-N-acetyl-D-glucosamine:undecaprenyl-phosphate N-acetyl-D-glucosamine phosphotransferase (EC 2.7.8.33), encoded by MGYG000315127_5_32680_31625.

Shigella boydii serotype 6 O antigen biosynthesis
- UDP-N-acetylglucosamine + Undecaprenylphosphate <-> UMP + Undecaprenyl diphospho N-acetyl-glucosamine in the cytosol. UDP-N-acetyl-D-glucosamine:undecaprenyl-phosphate N-acetyl-D-glucosamine phosphotransferase (EC 2.7.8.33), encoded by MGYG000315127_5_32680_31625.

Escherichia coli serotype O:169 O antigen biosynthesis
- UDP-N-acetylglucosamine + Undecaprenylphosphate <-> UMP + Undecaprenyl diphospho N-acetyl-glucosamine in the cytosol. UDP-N-acetyl-D-glucosamine:undecaprenyl-phosphate N-acetyl-D-glucosamine phosphotransferase (EC 2.7.8.33), encoded by MGYG000315127_5_32680_31625.

Escherichia coli serotype O:183/Shigella boydii serotype O:10 O antigen biosynthesis
- UDP-N-acetylglucosamine + Undecaprenylphosphate <-> UMP + Undecaprenyl diphospho N-acetyl-glucosamine in the cytosol. UDP-N-acetyl-D-glucosamine:undecaprenyl-phosphate N-acetyl-D-glucosamine phosphotransferase (EC 2.7.8.33), encoded by MGYG000315127_5_32680_31625.

Escherichia coli serotype O:21/Salmonella enterica serotype O:38 O antigen biosynthesis
- UDP-N-acetylglucosamine + Undecaprenylphosphate <-> UMP + Undecaprenyl diphospho N-acetyl-glucosamine in the cytosol. UDP-N-acetyl-D-glucosamine:undecaprenyl-phosphate N-acetyl-D-glucosamine phosphotransferase (EC 2.7.8.33), encoded by MGYG000315127_5_32680_31625.

Salmonella enterica serotype O:39 O antigen biosynthesis
- UDP-N-acetylglucosamine + Undecaprenylphosphate <-> UMP + Undecaprenyl diphospho N-acetyl-glucosamine in the cytosol. UDP-N-acetyl-D-glucosamine:undecaprenyl-phosphate N-acetyl-D-glucosamine phosphotransferase (EC 2.7.8.33), encoded by MGYG000315127_5_32680_31625.

Escherichia coli serotype O:1B/Salmonella enterica serotype O:42 O antigen biosynthesis
- UDP-N-acetylglucosamine + Undecaprenylphosphate <-> UMP + Undecaprenyl diphospho N-acetyl-glucosamine in the cytosol. UDP-N-acetyl-D-glucosamine:undecaprenyl-phosphate N-acetyl-D-glucosamine phosphotransferase (EC 2.7.8.33), encoded by MGYG000315127_5_32680_31625.

Escherichia coli serotype O:71/Salmonella enterica serotype O:28ac O antigen biosynthesis
- UDP-N-acetylglucosamine + Undecaprenylphosphate <-> UMP + Undecaprenyl diphospho N-acetyl-glucosamine in the cytosol. UDP-N-acetyl-D-glucosamine:undecaprenyl-phosphate N-acetyl-D-glucosamine phosphotransferase (EC 2.7.8.33), encoded by MGYG000315127_5_32680_31625.

Escherichia coli serotype O:51/Salmonella enterica serotype O:57 O antigen biosynthesis
- UDP-N-acetylglucosamine + Undecaprenylphosphate <-> UMP + Undecaprenyl diphospho N-acetyl-glucosamine in the cytosol. UDP-N-acetyl-D-glucosamine:undecaprenyl-phosphate N-acetyl-D-glucosamine phosphotransferase (EC 2.7.8.33), encoded by MGYG000315127_5_32680_31625.

Escherichia coli serotype O:177 O antigen biosynthesis
- UDP-N-acetylglucosamine + Undecaprenylphosphate <-> UMP + Undecaprenyl diphospho N-acetyl-glucosamine in the cytosol. UDP-N-acetyl-D-glucosamine:undecaprenyl-phosphate N-acetyl-D-glucosamine phosphotransferase (EC 2.7.8.33), encoded by MGYG000315127_5_32680_31625.

Escherichia coli serotype O:9 O antigen biosynthesis
- UDP-N-acetylglucosamine + Undecaprenylphosphate <-> UMP + Undecaprenyl diphospho N-acetyl-glucosamine in the cytosol. UDP-N-acetyl-D-glucosamine:undecaprenyl-phosphate N-acetyl-D-glucosamine phosphotransferase (EC 2.7.8.33), encoded by MGYG000315127_5_32680_31625.

Escherichia coli serotype O:2 O antigen biosynthesis
- UDP-N-acetylglucosamine + Undecaprenylphosphate <-> UMP + Undecaprenyl diphospho N-acetyl-glucosamine in the cytosol. UDP-N-acetyl-D-glucosamine:undecaprenyl-phosphate N-acetyl-D-glucosamine phosphotransferase (EC 2.7.8.33), encoded by MGYG000315127_5_32680_31625.

Escherichia coli serotype O:50 O antigen biosynthesis
- UDP-N-acetylglucosamine + Undecaprenylphosphate <-> UMP + Undecaprenyl diphospho N-acetyl-glucosamine in the cytosol. UDP-N-acetyl-D-glucosamine:undecaprenyl-phosphate N-acetyl-D-glucosamine phosphotransferase (EC 2.7.8.33), encoded by MGYG000315127_5_32680_31625.

Escherichia coli serotype O:149/Shigella boydii serotype O1 O antigen biosynthesis
- UDP-N-acetylglucosamine + Undecaprenylphosphate <-> UMP + Undecaprenyl diphospho N-acetyl-glucosamine in the cytosol. UDP-N-acetyl-D-glucosamine:undecaprenyl-phosphate N-acetyl-D-glucosamine phosphotransferase (EC 2.7.8.33), encoded by MGYG000315127_5_32680_31625.

Escherichia coli serotype O:52 O antigen biosynthesis
- UDP-N-acetylglucosamine + Undecaprenylphosphate <-> UMP + Undecaprenyl diphospho N-acetyl-glucosamine in the cytosol. UDP-N-acetyl-D-glucosamine:undecaprenyl-phosphate N-acetyl-D-glucosamine phosphotransferase (EC 2.7.8.33), encoded by MGYG000315127_5_32680_31625.

Escherichia coli serotype O:49 O antigen biosynthesis
- UDP-N-acetylglucosamine + Undecaprenylphosphate <-> UMP + Undecaprenyl diphospho N-acetyl-glucosamine in the cytosol. UDP-N-acetyl-D-glucosamine:undecaprenyl-phosphate N-acetyl-D-glucosamine phosphotransferase (EC 2.7.8.33), encoded by MGYG000315127_5_32680_31625.

peptidoglycan cross-bridge biosynthesis I (S. aureus)
- 2 Glycyl-tRNA(Gly) + Und-PP-MurNAc-(GlcNAc)-L-Ala-D-isoglutaminyl-L-Lys-(Gly)-D-Ala-D-Ala <-> 2 H+ + 2 tRNA(Gly) + Und-PP-MurNAc-(GlcNAc)-L-Ala-D-isoglutaminyl-L-Lys-(Gly)3-D-Ala-D-Ala in the cytosol. glycyl-tRNA:undecaprenyl-diphospho-N-acetylmuramoyl-(N-acetylglucosamine)-L-alanyl-D-isoglutaminyl-L-lysyl-(glycyl)-D-alanyl-D-alanine glycyltransferase (EC 2.3.2.17), encoded by MGYG000315127_18_13977_12739.

pyruvate fermentation to (R)-acetoin I
- NAD + (-)-acetoin <-> H+ + NADH + DTYL in the cytosol. (R)-Acetoin:NAD+ oxidoreductase (EC 1.1.1.303), encoded by MGYG000315127_40_3628_2849.

L-alanine biosynthesis III
- L-Cysteine + a [ThiI sulfur-carrier protein]-L-cysteine -> L-Alanine + a ThiI persulfide in the cytosol. RXN-9787 (EC 2.8.1.7), encoded by MGYG000315127_21_7475_6318 or MGYG000315127_48_5911_7023.
- 2 Reducedferredoxin + a ThiI persulfide + Adenylated-ThiS-Proteins -> AMP + 2 Oxidizedferredoxin + a [ThiI sulfur-carrier protein]-L-cysteine + C-terminal Gly-NH-CH(2)-C(O)SH residue in the cytosol. RXN-9788 (EC 2.8.1.7), encoded by MGYG000315127_21_7475_6318 or MGYG000315127_48_5911_7023.

molybdopterin biosynthesis
- L-Cysteine + a [ThiI sulfur-carrier protein]-L-cysteine -> L-Alanine + a ThiI persulfide in the cytosol. RXN-9787 (EC 2.8.1.7), encoded by MGYG000315127_21_7475_6318 or MGYG000315127_48_5911_7023.
- 2 Reducedferredoxin + a ThiI persulfide + Adenylated-ThiS-Proteins -> AMP + 2 Oxidizedferredoxin + a [ThiI sulfur-carrier protein]-L-cysteine + C-terminal Gly-NH-CH(2)-C(O)SH residue in the cytosol. RXN-9788 (EC 2.8.1.7), encoded by MGYG000315127_21_7475_6318 or MGYG000315127_48_5911_7023.

thiazole component of thiamine diphosphate biosynthesis II
- L-Cysteine + a [ThiI sulfur-carrier protein]-L-cysteine -> L-Alanine + a ThiI persulfide in the cytosol. RXN-9787 (EC 2.8.1.7), encoded by MGYG000315127_21_7475_6318 or MGYG000315127_48_5911_7023.
- 2 Reducedferredoxin + a ThiI persulfide + Adenylated-ThiS-Proteins -> AMP + 2 Oxidizedferredoxin + a [ThiI sulfur-carrier protein]-L-cysteine + C-terminal Gly-NH-CH(2)-C(O)SH residue in the cytosol. RXN-9788 (EC 2.8.1.7), encoded by MGYG000315127_21_7475_6318 or MGYG000315127_48_5911_7023.

thiazole component of thiamine diphosphate biosynthesis I
- L-Cysteine + a [ThiI sulfur-carrier protein]-L-cysteine -> L-Alanine + a ThiI persulfide in the cytosol. RXN-9787 (EC 2.8.1.7), encoded by MGYG000315127_21_7475_6318 or MGYG000315127_48_5911_7023.
- 2 Reducedferredoxin + a ThiI persulfide + Adenylated-ThiS-Proteins -> AMP + 2 Oxidizedferredoxin + a [ThiI sulfur-carrier protein]-L-cysteine + C-terminal Gly-NH-CH(2)-C(O)SH residue in the cytosol. RXN-9788 (EC 2.8.1.7), encoded by MGYG000315127_21_7475_6318 or MGYG000315127_48_5911_7023.

[2Fe-2S] iron-sulfur cluster biosynthesis
- L-Cysteine + a [ThiI sulfur-carrier protein]-L-cysteine -> L-Alanine + a ThiI persulfide in the cytosol. RXN-9787 (EC 2.8.1.7), encoded by MGYG000315127_21_7475_6318 or MGYG000315127_48_5911_7023.
- 2 Reducedferredoxin + a ThiI persulfide + Adenylated-ThiS-Proteins -> AMP + 2 Oxidizedferredoxin + a [ThiI sulfur-carrier protein]-L-cysteine + C-terminal Gly-NH-CH(2)-C(O)SH residue in the cytosol. RXN-9788 (EC 2.8.1.7), encoded by MGYG000315127_21_7475_6318 or MGYG000315127_48_5911_7023.

tRNA-uridine 2-thiolation and selenation (bacteria)
- L-Cysteine + a [ThiI sulfur-carrier protein]-L-cysteine -> L-Alanine + a ThiI persulfide in the cytosol. RXN-9787 (EC 2.8.1.7), encoded by MGYG000315127_21_7475_6318 or MGYG000315127_48_5911_7023.
- 2 Reducedferredoxin + a ThiI persulfide + Adenylated-ThiS-Proteins -> AMP + 2 Oxidizedferredoxin + a [ThiI sulfur-carrier protein]-L-cysteine + C-terminal Gly-NH-CH(2)-C(O)SH residue in the cytosol. RXN-9788 (EC 2.8.1.7), encoded by MGYG000315127_21_7475_6318 or MGYG000315127_48_5911_7023.

bis(guanylyl molybdopterin) cofactor sulfurylation
- L-Cysteine + a [ThiI sulfur-carrier protein]-L-cysteine -> L-Alanine + a ThiI persulfide in the cytosol. RXN-9787 (EC 2.8.1.7), encoded by MGYG000315127_21_7475_6318 or MGYG000315127_48_5911_7023.
- 2 Reducedferredoxin + a ThiI persulfide + Adenylated-ThiS-Proteins -> AMP + 2 Oxidizedferredoxin + a [ThiI sulfur-carrier protein]-L-cysteine + C-terminal Gly-NH-CH(2)-C(O)SH residue in the cytosol. RXN-9788 (EC 2.8.1.7), encoded by MGYG000315127_21_7475_6318 or MGYG000315127_48_5911_7023.

cytidylyl molybdenum cofactor sulfurylation
- L-Cysteine + a [ThiI sulfur-carrier protein]-L-cysteine -> L-Alanine + a ThiI persulfide in the cytosol. RXN-9787 (EC 2.8.1.7), encoded by MGYG000315127_21_7475_6318 or MGYG000315127_48_5911_7023.
- 2 Reducedferredoxin + a ThiI persulfide + Adenylated-ThiS-Proteins -> AMP + 2 Oxidizedferredoxin + a [ThiI sulfur-carrier protein]-L-cysteine + C-terminal Gly-NH-CH(2)-C(O)SH residue in the cytosol. RXN-9788 (EC 2.8.1.7), encoded by MGYG000315127_21_7475_6318 or MGYG000315127_48_5911_7023.

THIAZOLE-SYN-GS1
- L-Cysteine + a [ThiI sulfur-carrier protein]-L-cysteine -> L-Alanine + a ThiI persulfide in the cytosol. RXN-9787 (EC 2.8.1.7), encoded by MGYG000315127_21_7475_6318 or MGYG000315127_48_5911_7023.
- 2 Reducedferredoxin + a ThiI persulfide + Adenylated-ThiS-Proteins -> AMP + 2 Oxidizedferredoxin + a [ThiI sulfur-carrier protein]-L-cysteine + C-terminal Gly-NH-CH(2)-C(O)SH residue in the cytosol. RXN-9788 (EC 2.8.1.7), encoded by MGYG000315127_21_7475_6318 or MGYG000315127_48_5911_7023.